One subsystem of Fischerella-sp-NIES-3754 (paromita98/RECONSTRUCTION-OF-GENOME-SCALE-METABOLIC-MODEL), a genome-scale metabolic model of an organism or community that the file does not name: 47 reactions.

reaction | equation | compartment | EC | gene rule | PMID
Butanoate:CoA ligase (AMP-forming) | ATP + CoA + Butyrate → PPi + H+ + AMP + Butyryl-CoA | cytosol | 6.2.1.3 | - | -
FACOAL140(ISO) | ATP + CoA + fa1 → PPi + AMP + fa1coa | cytosol | 6.2.1.3 | - | -
FACOAL150(anteiso) | ATP + CoA + fa4 → PPi + AMP + fa4coa | cytosol | 6.2.1.3 | - | -
FACOAL150(ISO) | ATP + CoA + fa3 → PPi + AMP + fa3coa | cytosol | 6.2.1.3 | - | -
FACOAL160(ISO) | ATP + CoA + fa6 → PPi + AMP + fa6coa | cytosol | 6.2.1.3 | - | -
FACOAL170(anteiso) | ATP + CoA + fa12 → PPi + AMP + fa12coa | cytosol | 6.2.1.3 | - | -
FACOAL170(ISO) | ATP + CoA + fa11 → PPi + AMP + fa11coa | cytosol | 6.2.1.3 | - | -
fatty-acid-CoA ligase (decanoate transport via vectoral Co-A coupling) | ATP [cytosol] + CoA [cytosol] + H+ [extracellular space] + Decanoate [extracellular space] → PPi [cytosol] + 2 H+ [cytosol] + AMP [cytosol] + Decanoyl-CoA [cytosol] | several | 6.2.1.3 | - | -
decanoyl-CoA hydrolase | H2O + Decanoyl-CoA → H+ + CoA + Decanoate | cytosol | 3.1.2.2 | - | -
fatty-acid--CoA ligase (decanoate), peroxisomal | ATP + CoA + Decanoate → PPi + H+ + AMP + Decanoyl-CoA | cytosol | 6.2.1.3 | - | -
fatty-acid-CoA ligase (dodecanoate transport via vectoral Co-A coupling) | ATP [cytosol] + CoA [cytosol] + H+ [extracellular space] + ddca [extracellular space] → PPi [cytosol] + 2 H+ [cytosol] + AMP [cytosol] + Lauroyl-CoA [cytosol] | several | 6.2.1.3 | - | -
lauroyl-CoA hydrolase | H2O + Lauroyl-CoA → H+ + CoA + ddca | cytosol | 3.1.2.2 | - | -
acyl-coenzyme A ligase | ATP + CoA + ddca → PPi + H+ + AMP + Lauroyl-CoA | cytosol | 6.2.1.3 | - | -
fatty-acid-CoA ligase (tetradecanoate transport via vectoral Co-A coupling) | ATP [cytosol] + CoA [cytosol] + H+ [extracellular space] + Myristic acid [extracellular space] → PPi [cytosol] + 2 H+ [cytosol] + AMP [cytosol] + Myristoyl-CoA [cytosol] | several | 6.2.1.3 | - | -
myristoyl-CoA hydrolase | H2O + Myristoyl-CoA → H+ + CoA + Myristic acid | cytosol | 3.1.2.2 | - | -
acyl-coenzyme A ligase | ATP + CoA + Myristic acid → PPi + H+ + AMP + Myristoyl-CoA | cytosol | 6.2.1.3 | - | -
fatty-acid-CoA ligase (tetradecenoate transport via vectoral Co-A coupling) | ATP [cytosol] + CoA [cytosol] + H+ [extracellular space] + tetradecenoate [extracellular space] → PPi [cytosol] + H+ [cytosol] + AMP [cytosol] + Tetradecenoyl-CoA [cytosol] | several | 6.2.1.3 | - | -
fatty-acid-CoA ligase (hexadecanoate transport via vectoral Co-A coupling) | ATP [cytosol] + CoA [cytosol] + H+ [extracellular space] + Palmitate [extracellular space] → PPi [cytosol] + 2 H+ [cytosol] + AMP [cytosol] + Palmitoyl-CoA [cytosol] | several | 6.2.1.3 | - | -
Palmitoyl-CoA hydrolase | H2O + Palmitoyl-CoA → H+ + CoA + Palmitate | cytosol | 3.1.2.2 | - | -
Palmitate:CoA ligase (AMP-forming) | ATP + CoA + Palmitate → PPi + H+ + AMP + Palmitoyl-CoA | cytosol | 6.2.1.3 | - | -
fatty-acid-CoA ligase (hexadecenoate transport via vectoral Co-A coupling) | ATP [cytosol] + CoA [cytosol] + H+ [extracellular space] + hexadecenoate [extracellular space] → PPi [cytosol] + H+ [cytosol] + AMP [cytosol] + Hexadecenoyl-CoA [cytosol] | several | 6.2.1.3 | - | -
fatty-acid-CoA ligase (octadecanoate transport via vectoral Co-A coupling) | ATP [cytosol] + CoA [cytosol] + H+ [extracellular space] + ocdca [extracellular space] → PPi [cytosol] + 2 H+ [cytosol] + AMP [cytosol] + strcoa [cytosol] | several | 6.2.1.3 | - | -
Stearoyl-CoA hydrolase | H2O + strcoa → H+ + CoA + ocdca | cytosol | 3.1.2.2 | - | -
acyl-coenzyme A ligase | ATP + CoA + ocdca → PPi + H+ + AMP + strcoa | cytosol | 6.2.1.3 | - | -
fatty-acid-CoA ligase (octadecenoate transport via vectoral Co-A coupling) | ATP [cytosol] + CoA [cytosol] + H+ [extracellular space] + octadecenoate [extracellular space] → PPi [cytosol] + H+ [cytosol] + AMP [cytosol] + Octadecenoyl-CoA [cytosol] | several | 6.2.1.3 | - | -
fatty-acid-CoA ligase (hexanoate transport via vectoral Co-A coupling) | ATP [cytosol] + CoA [cytosol] + H+ [extracellular space] + Hexanoate [extracellular space] → PPi [cytosol] + 2 H+ [cytosol] + AMP [cytosol] + Hexanoyl-CoA [cytosol] | several | 6.2.1.3 | - | -
fatty-acid-CoA ligase (octanoate transport via vectoral Co-A coupling) | ATP [cytosol] + CoA [cytosol] + H+ [extracellular space] + octanoate [extracellular space] → PPi [cytosol] + 2 H+ [cytosol] + AMP [cytosol] + Octanoyl-CoA [cytosol] | several | 6.2.1.3 | - | -
octanoyl-CoA ligase | ATP + CoA + octanoate → PPi + H+ + AMP + Octanoyl-CoA | cytosol | 6.2.1.3 | - | -
fatty-acid--CoA ligase (octadecynoate) | ATP + CoA + octadecynoate → PPi + AMP + Octadecynoyl-CoA | cytosol | 6.2.1.3 | - | -
fatty-acid--CoA ligase (Iso-C16:1) | ATP + CoA + Fatty acid (Iso-C16:1) ⇌ PPi + H+ + AMP + Iso-C16:1 CoA | cytosol | 6.2.1.3 | - | -
fatty-acid--CoA ligase (anteiso-C17:1) | ATP + CoA + Fatty acid (Anteiso-C17:1) ⇌ PPi + H+ + AMP + Anteiso-C17:1 CoA | cytosol | 6.2.1.3 | - | -
fatty-acid--CoA ligase (Iso-C17:1) | ATP + CoA + Fatty acid (Iso-C17:1) ⇌ PPi + H+ + AMP + Iso-C17:1 CoA | cytosol | 6.2.1.3 | - | -
fatty-acid--CoA ligase (Iso-C14:0) | ATP + CoA + fa1 → PPi + AMP + Iso-C14:0 CoA | cytosol | 6.2.1.3 | - | -
fatty-acid--CoA ligase (anteiso-C15:0) | ATP + CoA + fa4 → PPi + AMP + Anteiso-C15:0 CoA | cytosol | 6.2.1.3 | - | -
fatty-acid--CoA ligase (Iso-C15:0) | ATP + CoA + fa3 → PPi + AMP + Iso-C15:0 CoA | cytosol | 6.2.1.3 | - | -
fatty-acid--CoA ligase (Iso-C16:0) | ATP + CoA + fa6 → PPi + AMP + Iso-C16:0 CoA | cytosol | 6.2.1.3 | - | -
fatty-acid--CoA ligase (Iso-C17:0) | ATP + CoA + fa11 → PPi + AMP + Iso-C17:0 CoA | cytosol | 6.2.1.3 | - | -
Icosanoyl-CoA hydrolase | H2O + Icosanoyl-CoA → 2 H+ + CoA + Arachidic acid | cytosol | 3.1.2.2 | - | -
Oleoyl-CoA hydrolase | H2O + Oleoyl-CoA → H+ + CoA + Oleate | cytosol | 3.1.2.2 | - | -
acyl coa transferase (c18:1(c9)) | ATP + CoA + Oleate → PPi + H+ + AMP + cis-octadec-9-enoyl-coa | cytosol | 6.2.1.3 | - | -
Linoleoyl-CoA hydrolase | H2O + Linoleoyl-CoA → 2 H+ + CoA + Linoleate | cytosol | 3.1.2.2 | - | -
rxn11713 | H2O + alpha-Linolenoyl-CoA → 2 H+ + CoA + Linolenate | cytosol | 3.1.2.2 | - | -
rxn11714 | H2O + (5Z,8Z,11Z,14Z,17Z)-Icosapentaenoyl-CoA → 2 H+ + CoA + Eicosapentaenoic acid | cytosol | 3.1.2.2 | - | -
rxn11715 | H2O + (4Z,7Z,10Z,13Z,16Z,19Z)-Docosahexaenoyl-CoA → 2 H+ + CoA + Docosahexaenoic acid | cytosol | 3.1.2.2 | - | -
rxn11716 | H2O + gamma-Linolenoyl-CoA → 2 H+ + CoA + Gamolenic acid | cytosol | 3.1.2.2 | - | -
rxn11717 | H2O + 8,11,14-Icosatrienoyl-CoA → 2 H+ + CoA + 8,11,14-Icosatrienoate | cytosol | 3.1.2.2 | - | -
rxn11718 | H2O + Arachidonyl-CoA → 2 H+ + CoA + Arachidonate | cytosol | 3.1.2.2 | - | -

Subsystem: sporopollenin precursors biosynthesis